Path2Models BMID000000140691: Glutathione metabolism
Organism: Rickettsia rickettsii str. Colombia
4 reactions and 3 genes.
The model assigns no subsystems; reactions are grouped by the KEGG pathway of their KEGG reaction, so a group may be only a fragment of its pathway. Arrows are two-way because the pipeline did not curate directions.

- CO(2) + 2-oxoglutarate + NADPH ⇌ NADP(+) + isocitrate(3-) in the intracellular. Isocitrate:NADP+ oxidoreductase (decarboxylating) (EC 1.1.1.42), encoded by RPL_01990.
- hexyl group + R-S-Glutathione ⇌ glutathione + RX in the intracellular. RX:glutathione R-transferase (EC 2.5.1.18), encoded by RPL_03830.
- H2O + L-cysteinylglycine ⇌ glycine + L-cysteine zwitterion in the intracellular. L-cysteinylglycine dipeptidase (EC 3.4.11.1, 3.4.11.2, 3.4.11.23, 3.4.13.-, 3.4.13.18, 3.4.13.3), encoded by RPL_01035.
- H2O + R-S-Cysteinylglycine ⇌ S-alkyl-L-cysteine + glycine in the intracellular. R04951 (EC 3.4.11.1, 3.4.11.2, 3.4.11.23, 3.4.13.-), encoded by RPL_01035.

Genes: RPL_01990, RPL_03830, RPL_01035